One subsystem of SRR9220275.asm1 (Gibbons-Lab/2021_microbiome_course_data), a genome-scale metabolic model of an organism or community that the file does not name: 4 reactions and 2 genes.
The model file names no subsystems; reactions are grouped by the subsystem or pathway that their identifiers have in BiGG, VMH, KEGG or MetaCyc, so a group may be only a fragment of its pathway.

1. Dihydrofolate reductase (NAD+), EC 1.5.1.3
   7,8-Dihydrofolate + H+ + NADH -> NAD+ + 5,6,7,8-Tetrahydrofolate  (cytosol)
   Genes: k141_69_47

2. Glycine cleavage complex, EC 2.1.2.10
   S Aminomethyldihydrolipoylprotein CH6NS2X + 5,6,7,8-Tetrahydrofolate -> Dihydrolipolprotein H2S2X + 5,10-Methylenetetrahydrofolate + Ammonium  (cytosol)

3. MRF
   Reduced ferredoxin + 3 H+ + 5,10-Methylenetetrahydrofolate -> 5-Methyltetrahydrofolate + Oxidized ferredoxin  (cytosol)

4. FGFT_1
   N1-(5-Phospho-D-ribosyl)glycinamide + H2O + 5,10-Methenyltetrahydrofolate -> N2-Formyl-N1-(5-phospho-D-ribosyl)glycinamide + 2 H+ + 5,6,7,8-Tetrahydrofolate  (cytosol)
   Genes: k141_70_63

Genes: k141_69_47, k141_70_63

Subsystem: One carbon pool by folate